# ABC transporters - Synechocystis sp. PCC 6803 GT-S
KEGG pathway syy02010
Organism: Synechocystis sp. PCC 6803 GT-S (Prokaryotes > Bacteria > Cyanobacteriota > Synechocystis)
Derived from the reference map by orthology, which does not show that the pathway is active here.
Class: Environmental Information Processing > Membrane transport

The ATP-binding cassette (ABC) transporters form one of the largest known protein families, and are widespread in bacteria, archaea, and eukaryotes. They couple ATP hydrolysis to active transport of a wide variety of substrates such as ions, sugars, lipids, sterols, peptides, proteins, and drugs. The structure of a prokaryotic ABC transporter usually consists of three components; typically two integral membrane proteins each having six transmembrane segments, two peripheral proteins that bind and hydrolyze ATP, and a periplasmic (or lipoprotein) substrate-binding protein. Many of the genes for the three components form operons as in fact observed in many bacterial and archaeal genomes. On the other hand, in a typical eukaryotic ABC transporter, the membrane spanning protein and the ATP-binding protein are fused, forming a multi-domain protein with the membrane-spanning domain (MSD) and the nucleotide-binding domain (NBD).

[Interactions and regulation (reference wiring, genes placed by orthology)]
* Sulfate/Thiosulfate is linked to the complex of cysA + cysW + cysT (relation type not given).
* Orthophosphate is linked to the complex of pstB + pstA + pstC + pstS/sphX/sll0540 (relation type not given).
* HCO3- is linked to the complex of nrtC + cmpB + cmpA (relation type not given).
* Nitrate/Nitrite/Cyanate is linked to the complex of nrtD + nrtC + nrtB + nrtA (relation type not given).
* Lipopolysaccharide is linked to the complex of rfbB/kpsT + slr0977/kpsM/sll0574 (relation type not given).
* Fe3+ is linked to the complex of sll0240/sll1878 + sll0238/hitB + sufA/sll0237/slr0513 (relation type not given).
* Molybdate is linked to the complex of sll0739 + modA (relation type not given).
* L-Arginine/L-Lysine/L-Histidine is linked to the complex of slr1735 + glnHP (relation type not given).
* Lipopolysaccharide is linked to the complex of slr0251 + slr0882/sll0496 (relation type not given).
* Maltose/Maltodextrin is linked to malK/ggtA (relation type not given).
* Galactose oligosaccharide/Cyclomaltodextrin/Maltodextrin is linked to malK/ggtA (relation type not given).
* Melibiose/Raffinose/Isomaltotriose is linked to malK/ggtA (relation type not given).
* Mannitol/D-Sorbitol is linked to malK/ggtA (relation type not given).
* Glycine/L-Alanine/L-Glutamine is linked to the complex of livF + natA + natD + sll0146 + natB (relation type not given).
* Urea is linked to the complex of urtE + livG + slr1201 + livH + amiC (relation type not given).
* Sucrose/Maltose/alpha,alpha-Trehalose is linked to the complex of slr0529 + malK/ggtA + slr0530 (relation type not given).
* Cellobiose is linked to malK/ggtA (relation type not given).
* Chitobiose is linked to the complex of lacG + lacF + srrA (relation type not given).
* alpha-1,5-L-Arabinobiose/alpha-1,5-L-Arabinotriose/alpha-1,5-L-Arabinotetraose is linked to malK/ggtA (relation type not given).
* Chitobiose is linked to malK/ggtA (relation type not given).
* Phospholipid is linked to the complex of sll1041/sll1001 + slr1045/slr1344 + ycf22 (relation type not given).
* Manganese is linked to the complex of mntA + mntB (relation type not given).
* D-Glucose/D-Mannose is linked to malK/ggtA (relation type not given).
* Zinc cation is linked to the complex of slr2044 + slr2045 + zntC (relation type not given).
* Cobalt ion is linked to the complex of sll0384 + cbiM + sll0385 (relation type not given).
* Nickel is linked to the complex of sll0384 + cbiM + sll0385 (relation type not given).
* Biotin is linked to bioY (relation type not given).
* Biotin is linked to the complex of slr1978 + sll1623 + bioY + slr0354 (relation type not given).

[Genes]
* sll0385 (SYNGTS_2419): cobalt/nickel transport system ATP-binding protein [K02006]
* cbiM (SYNGTS_2421): cobalt/nickel transport system permease protein [K02007]
* sll0384 (SYNGTS_2420): cobalt/nickel transport system permease protein [K02008]
* sll0240 (SYNGTS_1386): iron(III) transport system ATP-binding protein [K02010; EC 7.2.2.7]
* sll1878 (SYNGTS_1638): iron(III) transport system ATP-binding protein [K02010; EC 7.2.2.7]
* sll0238 (SYNGTS_1387): iron(III) transport system permease protein [K02011]
* hitB (SYNGTS_2066): iron(III) transport system permease protein [K02011]
* sufA (SYNGTS_0266): iron(III) transport system substrate-binding protein [K02012]
* sll0237 (SYNGTS_1388): iron(III) transport system substrate-binding protein [K02012]
* slr0513 (SYNGTS_2629): iron(III) transport system substrate-binding protein [K02012]
* sll0739 (SYNGTS_2813): molybdate transport system ATP-binding protein [K02017, K02018; EC 7.3.2.5]
* modA (SYNGTS_2814): molybdate transport system substrate-binding protein [K02020]
* pstB (SYNGTS_1264): phosphate transport system ATP-binding protein [K02036; EC 7.3.2.1]
* pstB (SYNGTS_2374): phosphate transport system ATP-binding protein [K02036; EC 7.3.2.1]
* pstB (SYNGTS_2375): phosphate transport system ATP-binding protein [K02036; EC 7.3.2.1]
* pstC (SYNGTS_1262): phosphate transport system permease protein [K02037]
* pstC (SYNGTS_2377): phosphate transport system permease protein [K02037]
* pstA (SYNGTS_1263): phosphate transport system permease protein [K02038]
* pstA (SYNGTS_2376): phosphate transport system permease protein [K02038]
* pstS (SYNGTS_1261): phosphate transport system substrate-binding protein [K02040]
* pstS (SYNGTS_2378): phosphate transport system substrate-binding protein [K02040]
* sphX (SYNGTS_2379): phosphate transport system substrate-binding protein [K02040]
* sll0540 (SYNGTS_2542): phosphate transport system substrate-binding protein [K02040]
* cysA (SYNGTS_2951): sulfate transport system permease protein [K02045; EC 7.3.2.3]
* cysT (SYNGTS_2949): sulfate transport system permease protein [K02046]
* cysW (SYNGTS_2950): sulfate transport system permease protein [K02047]
* sll1041 (SYNGTS_0173): phospholipid/cholesterol/gamma-HCH transport system ATP-binding protein [K02065]
* sll1001 (SYNGTS_0474): phospholipid/cholesterol/gamma-HCH transport system ATP-binding protein [K02065]
* slr1045 (SYNGTS_0453): phospholipid/cholesterol/gamma-HCH transport system permease protein [K02066]
* slr1344 (SYNGTS_1586): phospholipid/cholesterol/gamma-HCH transport system permease protein [K02066]
* ycf22 (SYNGTS_0473): phospholipid/cholesterol/gamma-HCH transport system substrate-binding protein [K02067]
* ycf22 (SYNGTS_2176): phospholipid/cholesterol/gamma-HCH transport system substrate-binding protein [K02067]
* sll0182 (SYNGTS_2461): vitamin B12/bleomycin/antimicrobial peptide transport system ATP-binding/permease protein [K02471]
* bioY (SYNGTS_1005): biotin transport system substrate-specific component [K03523]
* slr0251 (SYNGTS_0141): lipopolysaccharide export system ATP-binding protein [K06861; EC 7.5.2.5]
* slr0977 (SYNGTS_0320): homopolymeric O-antigen transport system permease protein [K09690]
* kpsM (SYNGTS_1466): homopolymeric O-antigen transport system permease protein [K09690]
* sll0574 (SYNGTS_3145): homopolymeric O-antigen transport system permease protein [K09690]
* rfbB (SYNGTS_0324): homopolymeric O-antigen transport system ATP-binding protein [K09691; EC 7.5.2.14]
* kpsT (SYNGTS_1467): homopolymeric O-antigen transport system ATP-binding protein [K09691; EC 7.5.2.14]
* rfbB (SYNGTS_3144): homopolymeric O-antigen transport system ATP-binding protein [K09691; EC 7.5.2.14]
* zntC (SYNGTS_0535): zinc transport system substrate-binding protein [K09815]
* slr2045 (SYNGTS_0537): zinc transport system permease protein [K09816]
* slr2044 (SYNGTS_0536): zinc transport system ATP-binding protein [K09817; EC 7.2.2.20]
* malK (SYNGTS_0934): multiple sugar transport system ATP-binding protein [K10112; EC 7.5.2.-]
* ggtA (SYNGTS_3035): multiple sugar transport system ATP-binding protein [K10112; EC 7.5.2.-]
* slr0529 (SYNGTS_2854): alpha-glucoside transport system substrate-binding protein [K10232]
* slr0530 (SYNGTS_2855): alpha-glucoside transport system permease protein [K10233]
* hlyB (SYNGTS_1690): ATP-binding cassette, subfamily B, bacterial HlyB/CyaB [K11004]
* mntB (SYNGTS_1341): manganese transport system permease protein [K11602]
* mntA (SYNGTS_1342): manganese transport system ATP-binding protein [K11603; EC 7.2.2.5]
* slr0882 (SYNGTS_1032): lipopolysaccharide export system permease protein [K11720]
* sll0496 (SYNGTS_2880): lipopolysaccharide export system permease protein [K11720]
* cmpA (SYNGTS_2840): bicarbonate transport system substrate-binding protein [K11950]
* cmpB (SYNGTS_2841): bicarbonate transport system permease protein [K11951]
* nrtC (SYNGTS_2843): bicarbonate transport system ATP-binding protein [K11952; EC 7.3.2.-]
* natB (SYNGTS_2513): neutral amino acid transport system substrate-binding protein [K11954]
* sll0146 (SYNGTS_1985): neutral amino acid transport system permease protein [K11955]
* natD (SYNGTS_1838): neutral amino acid transport system permease protein [K11956]
* natA (SYNGTS_2339): neutral amino acid transport system ATP-binding protein [K11957]
* livF (SYNGTS_1119): neutral amino acid transport system ATP-binding protein [K11958]
* amiC (SYNGTS_1916): urea transport system substrate-binding protein [K11959]
* livH (SYNGTS_0807): urea transport system permease protein [K11960]
* slr1201 (SYNGTS_0808): urea transport system permease protein [K11961]
* livG (SYNGTS_2162): urea transport system ATP-binding protein [K11962]
* urtE (SYNGTS_2435): urea transport system ATP-binding protein [K11963]
* nrtA (SYNGTS_0918): nitrate transport 45kD protein [K15576]
* nrtB (SYNGTS_0917): nitrate transport protein subunit NrtB [K15577]
* nrtC (SYNGTS_0916): nitrate transport protein subunit NrtC [K15578; EC 7.3.2.4]
* nrtD (SYNGTS_0915): nitrate transport protein subunit NrtD [K15579]
* slr1978 (SYNGTS_1640): energy-coupling factor transport system permease protein [K16785]
* sll1623 (SYNGTS_1197): energy-coupling factor transport system ATP-binding protein [K16786; EC 7.-.-.-]
* slr0354 (SYNGTS_2203): energy-coupling factor transport system ATP-binding protein [K16787; EC 7.-.-.-]
* glnHP (SYNGTS_1010): arginine/lysine/histidine/glutamine transport system substrate-binding and permease protein [K17062]
* slr1735 (SYNGTS_1193): arginine/lysine/histidine/glutamine transport system ATP-binding protein [K17063; EC 7.4.2.1]
* srrA (SYNGTS_0781): putative chitobiose transport system substrate-binding protein [K17244]
* lacF (SYNGTS_0809): putative chitobiose transport system permease protein [K17245]
* lacG (SYNGTS_1337): putative chitobiose transport system permease protein [K17246]
* slr0615 (SYNGTS_2650): ATP-binding cassette, subfamily B, multidrug efflux pump [K18889]
* slr1149 (SYNGTS_0732): ATP-binding cassette, subfamily B, multidrug efflux pump [K18890]
* sbpA (SYNGTS_2947): sulfate binding protein SbpA [K23163]
